One subsystem of Path2Models BMID000000140859, a genome-scale metabolic model of Tannerella forsythia (strain ATCC 43037 / JCM 10827 / FDC 338): 7 reactions and 9 genes.
The model assigns no subsystems; reactions are grouped by the KEGG pathway of their KEGG reaction, so a group may be only a fragment of its pathway. Arrows are two-way because the pipeline did not curate directions.

- H(+) + H2O + 4-Imidazolone-5-propanoate <-> H(+) + N-formimidoyl-L-glutamate(1-) in the intracellular. 4-imidazolone-5-propanoate amidohydrolase (EC 3.5.2.7), encoded by hutI or MetaCyc_GHRQ_770_MONOMER. KEGG R02288.
- L-glutamate + 5-formimidoyltetrahydrofolate(2-) <-> N-formimidoyl-L-glutamate(1-) + (6S)-5,6,7,8-tetrahydrofolate in the intracellular. 5-Formiminotetrahydrofolate:L-glutamate N-formiminotransferase (EC 2.1.2.5, 4.3.1.4), encoded by ftcD or MetaCyc_GHRQ_769_MONOMER. KEGG R02287.
- H2O + N-formimidoyl-L-glutamate(1-) <-> formamide + L-glutamate in the intracellular. N-Formimino-L-glutamate formiminohydrolase (EC 3.5.3.8), encoded by ftcD. KEGG R02285.
- H(+) + 4-Imidazolone-5-propanoate <-> H(+) + H2O + trans-urocanate in the intracellular. 4,5-Dihydro-4-oxo-5-imidazolepropanoate hydro-lyase (EC 4.2.1.49), encoded by BFO_RS03395 or MetaCyc_GHRQ_765_MONOMER. KEGG R02914.
- NH4(+) + trans-urocanate <-> L-histidine zwitterion in the intracellular. L-histidine ammonia-lyase (urocanate-forming) (EC 4.3.1.3), encoded by BFO_RS03250 or hutH or MetaCyc_GHRQ_773_MONOMER. KEGG R01168.
- H(+) + H2O + 4-Imidazolone-5-propanoate <-> H(+) + formyl-isoglutamine in the intracellular. R04282, no gene assigned. KEGG R04282.
- H(+) + H2O + 4-oxoglutaramate <-> H(+) + NH4(+) + 2-oxoglutarate in the intracellular. R00270, no gene assigned. KEGG R00270.

Genes: ftcD, MetaCyc_GHRQ_769_MONOMER, hutI, MetaCyc_GHRQ_770_MONOMER, BFO_RS03395, MetaCyc_GHRQ_765_MONOMER, BFO_RS03250, hutH, MetaCyc_GHRQ_773_MONOMER

Subsystem: Histidine metabolism